output (mishakula-group/BioEMMA_article): L-isoleucine biosynthesis II
Organism: an organism or community that the file does not name
19 reactions and 18 genes.

1. L-Leucine:2-oxoglutarate aminotransferase (rxn00806_c0), EC 2.6.1.6, 2.6.1.42
   2-Oxoglutarate + L-Leucine <-> L-Glutamate + 4MOP  (cytosol)
   Genes: BJKHBEAE_00475 or BJKHBEAE_01739 or BJKHBEAE_03046

2. L-Valine:2-oxoglutarate aminotransferase (rxn00903_c0), EC 2.6.1.6, 2.6.1.42
   2-Oxoglutarate + L-Valine <-> L-Glutamate + 3-Methyl-2-oxobutanoate  (cytosol)
   Genes: BJKHBEAE_00475 or BJKHBEAE_01739 or BJKHBEAE_03046

3. L-Isoleucine:2-oxoglutarate aminotransferase (rxn01575_c0), EC 2.6.1.6, 2.6.1.42
   2-Oxoglutarate + L-Isoleucine <-> L-Glutamate + 3MOP  (cytosol)
   Genes: BJKHBEAE_00475 or BJKHBEAE_01739 or BJKHBEAE_03046

4. 2,3-Dihydroxy-3-methylbutanoate hydro-lyase (rxn00898_c0), EC 4.2.1.9
   2,3-Dihydroxy-isovalerate -> H2O + 3-Methyl-2-oxobutanoate  (cytosol)
   Genes: BJKHBEAE_00138 or BJKHBEAE_02198 or BJKHBEAE_03047 or BJKHBEAE_04280

5. (R)-2,3-Dihydroxy-3-methylbutanoate hydro-lyase (rxn15467_c0), EC 4.2.1.9
   (2R)-2,3-dihydroxy-3-methylbutanoate -> H2O + 3-Methyl-2-oxobutanoate  (cytosol)
   Genes: BJKHBEAE_00138 or BJKHBEAE_02198 or BJKHBEAE_03047 or BJKHBEAE_04280

6. pyruvate:pyruvate acetaldehydetransferase (decarboxylating) (rxn00003_c0), EC 2.2.1.6
   H+ + 2 Pyruvate -> CO2 + ALCTT  (cytosol)
   Genes: (BJKHBEAE_00532 or BJKHBEAE_01571 or BJKHBEAE_02105 or BJKHBEAE_03840) and BJKHBEAE_01572

7. 2-Acetolactate pyruvate-lyase (carboxylating) (rxn02185_c0), EC 2.2.1.6
   ALCTT + TPP <-> Pyruvate + 2-Hydroxyethyl-ThPP  (cytosol)
   Genes: (BJKHBEAE_00532 or BJKHBEAE_01571 or BJKHBEAE_02105 or BJKHBEAE_03840) and BJKHBEAE_01572

8. pyruvate:thiamin diphosphate acetaldehydetransferase (decarboxylating) (rxn00011_c0), EC 2.2.1.6
   H+ + Pyruvate + TPP -> CO2 + 2-Hydroxyethyl-ThPP  (cytosol)
   Genes: (BJKHBEAE_00532 or BJKHBEAE_01571 or BJKHBEAE_02105 or BJKHBEAE_03840) and BJKHBEAE_01572

9. (S)-2-Aceto-2-hydroxybutanoate pyruvate-lyase (carboxylating) (rxn03194_c0), EC 2.2.1.6
   2-Hydroxyethyl-ThPP + 2-Oxobutyrate <-> TPP + 2-Aceto-2-hydroxybutanoate  (cytosol)
   Genes: (BJKHBEAE_00532 or BJKHBEAE_01571 or BJKHBEAE_02105 or BJKHBEAE_03840) and BJKHBEAE_01572

10. (S)-2-Acetolactate pyruvate-lyase (carboxylating) (rxn15491_c0), EC 2.2.1.6
   TPP + (2S)-2-hydroxy-2-methyl-3-oxobutanoate <-> Pyruvate + 2-Hydroxyethyl-ThPP  (cytosol)
   Genes: (BJKHBEAE_00532 or BJKHBEAE_01571 or BJKHBEAE_02105 or BJKHBEAE_03840) and BJKHBEAE_01572

11. rxn05109 (rxn05109_c0), EC 2.3.3.21
   H2O + Pyruvate + Acetyl-CoA -> H+ + CoA + D-Citramalate  (cytosol)
   Genes: BJKHBEAE_01569

12. (R)-2-Methylmalate hydro-lyase (rxn02749_c0), EC 4.2.1.35
   D-Citramalate <-> H2O + Citraconate  (cytosol)
   Genes: BJKHBEAE_01566 and BJKHBEAE_01567

13. rxn02751 (rxn02751_c0)
   H2O + Citraconate <-> D-erythro-3-Methylmalate  (cytosol)
   Genes: BJKHBEAE_01566 and BJKHBEAE_01567

14. (2R,3S)-3-methylmalate:NAD+ oxidoreductase (rxn00735_c0), EC 1.1.1.85
   NAD + D-erythro-3-Methylmalate -> CO2 + NADH + 2-Oxobutyrate  (cytosol)
   Genes: BJKHBEAE_00189 or BJKHBEAE_01568

15. pyruvate:2-oxobutanoate acetaldehydetransferase (decarboxylating) (rxn08043_c0), EC 2.2.1.6
   H+ + Pyruvate + 2-Oxobutyrate -> CO2 + 2-Aceto-2-hydroxybutanoate  (cytosol)
   Genes: (BJKHBEAE_00532 or BJKHBEAE_01571 or BJKHBEAE_02105 or BJKHBEAE_03840) and BJKHBEAE_01572

16. ketol-acid reductoisomerase (2-Acetolactate) (rxn08764_c0), EC 1.1.1.86
   H+ + NADPH + 2-Aceto-2-hydroxybutanoate <-> NADP + 2,3-Dihydroxy-3-methylvalerate  (cytosol)
   Genes: BJKHBEAE_03050

17. (R)-2,3-Dihydroxy-3-methylpentanoate hydro-lyase (rxn03437_c0), EC 4.2.1.9
   2,3-Dihydroxy-3-methylvalerate -> H2O + 3MOP  (cytosol)
   Genes: BJKHBEAE_00138 or BJKHBEAE_02198 or BJKHBEAE_03047 or BJKHBEAE_04280

18. dihydroxy-acid dehydratase (2,3-dihydroxy-3-methylpentanoate) (rxn09889_c0), EC 4.2.1.9
   2,3-Dihydroxy-3-methylvalerate -> H2O + (R)-2-Oxo-3-methylpentanoate  (cytosol)
   Genes: BJKHBEAE_00138 or BJKHBEAE_02198 or BJKHBEAE_03047 or BJKHBEAE_04280

19. pyruvate:pyruvate acetaldehydetransferase (decarboxylating) (rxn15021_c0), EC 2.2.1.6
   H+ + 2 Pyruvate -> CO2 + (2S)-2-hydroxy-2-methyl-3-oxobutanoate  (cytosol)
   Genes: (BJKHBEAE_00532 or BJKHBEAE_01571 or BJKHBEAE_02105 or BJKHBEAE_03840) and BJKHBEAE_01572